# Chlorocyclohexane and chlorobenzene degradation - Escherichia coli NA114 (UPEC)
KEGG pathway ena00361
Organism: Escherichia coli NA114 (UPEC) (Prokaryotes > Bacteria > Enterobacteria > Escherichia)
The steps and any description are KEGG's general ones. This genome's genes are matched to them by orthology.
Class: Metabolism > Xenobiotics biodegradation and metabolism

## Reactions
2,5-Dichloro-carboxymethylenebut-2-en-4-olide => 2,5-Dichloro-4-oxohex-2-enedioate. 2,5-Dichloro-carboxymethylenebut-2-en-4-olide + H2O <=> 2,5-Dichloro-4-oxohex-2-enedioate (R06835, EC 3.1.1.45). Catalysed by carboxymethylenebutenolidase: ECNA114_4135.
cis-2-Chloro-4-carboxymethylenebut-2-en-1,4-olide => 2-Chloromaleylacetate. cis-2-Chloro-4-carboxymethylenebut-2-en-1,4-olide + H2O <=> 2-Chloromaleylacetate (R05511, EC 3.1.1.45). Catalysed by carboxymethylenebutenolidase: ECNA114_4135.
trans-4-Carboxymethylenebut-2-en-4-olide => 2-Maleylacetate. trans-4-Carboxymethylenebut-2-en-4-olide + H2O <=> 2-Maleylacetate (R06838, EC 3.1.1.45). Catalysed by carboxymethylenebutenolidase: ECNA114_4135.
cis-4-Carboxymethylenebut-2-en-4-olide => 2-Maleylacetate. cis-4-Carboxymethylenebut-2-en-4-olide + H2O <=> 2-Maleylacetate (R03893, EC 3.1.1.45). Catalysed by carboxymethylenebutenolidase: ECNA114_4135.
Protoanemonin => cis-Acetylacrylate. Protoanemonin + H2O <=> cis-Acetylacrylate (R05510, EC 3.1.1.45). Catalysed by carboxymethylenebutenolidase: ECNA114_4135.
2,3,5-Trichlorodienelactone => 2,3,5-Trichloromaleylacetate. 2,3,5-Trichlorodienelactone + H2O <=> 2,3,5-Trichloromaleylacetate (R09136, EC 3.1.1.45). Catalysed by carboxymethylenebutenolidase: ECNA114_4135.
